One subsystem of Path2Models BMID000000142330, a genome-scale metabolic model of Bacillus thuringiensis MC28: 1 reaction and 1 gene.
The model assigns no subsystems; reactions are grouped by the KEGG pathway of their KEGG reaction, so a group may be only a fragment of its pathway. Arrows are two-way because the pipeline did not curate directions.

1. GDPmannose:dolichyl-phosphate O-beta-D-mannosyltransferase, EC 2.4.1.83
   H(+) + GDP-alpha-D-mannose + Dolichyl phosphate <-> Dolichyl phosphate D-mannose + GDP(2-)  (intracellular)
   Genes: MC28_4667

Subsystem: N-Glycan biosynthesis